One subsystem of Generated from BioCyc Pathway/Genome Database (bernardnguyen/RetSynth), a genome-scale metabolic model of an organism or community that the file does not name: 5 reactions and 8 genes.

1. RXN-18015
   CDP-ribitol + Gro-P-ManNAc-GlcNAc-PP-undecaprenol → CMP + Rbo-P-Gro-P-ManNAc-GlcNAc-PP-undecaprenol + H+  (CCO-CYTOSOL)
   Genes: BSUW23_17575

2. RXN-18017, EC 2.4.1.53
   UDP-alpha-D-glucose + (Rbo)n-Rbo-P-Gro-P-ManNAc-GlcNAc-PP-undecaprenol → (2-Glc-Rbo)n-Rbo-P-Gro-P-ManNAc-GlcNAc-PP-undecaprenol + UDP + H+  (CCO-CYTOSOL)
   Genes: BSUW23_17465

3. RXN-18018
   2-O-D-alanyl-1-O-phosphatidylglycerol + (2-Glc-Rbo)n-Rbo-P-Gro-P-ManNAc-GlcNAc-PP-undecaprenol → an L-1-phosphatidyl-sn-glycerol + polyisoprenyl-wall teichoic acid (B. subtilis W23)  (CCO-CYTOSOL)
   Genes: BSUW23_19095

4. RXN-18030
   polyisoprenyl-wall teichoic acid (B. subtilis W23) + ditrans,octacis-undecaprenyldiphospho-N-acetyl-(N-acetylglucosaminyl)muramoyl-L-alanyl-gamma-D-glutamyl-meso-2,6-diaminopimeloyl-D-alanyl-D-alanine + H2O → a peptidoglycan-wall teichoic acid complex (B. subtilis W23) + di-trans,octa-cis-undecaprenyl phosphate + di-trans,octa-cis-undecaprenyl diphosphate + 2 H+  (CCO-CYTOSOL)
   Genes: (BSUW23_17615) or (BSUW23_17485) or (BSUW23_17415)

5. RXN-18029, EC 3.6.3.40
   (2-Glc-Rbo)n-Rbo-P-Gro-P-ManNAc-GlcNAc-PP-undecaprenol [CCO-CYTOSOL] + ATP [CCO-CYTOSOL] + H2O [CCO-CYTOSOL] → (2-Glc-Rbo)n-Rbo-P-Gro-P-ManNAc-GlcNAc-PP-undecaprenol [CCO-EXTRACELLULAR] + ADP [CCO-CYTOSOL] + phosphate [CCO-CYTOSOL] + H+ [CCO-CYTOSOL]
   Genes: G-44700 and G-44699

Genes: BSUW23_17615, BSUW23_17485, BSUW23_17415, BSUW23_17575, BSUW23_19095, G-44700, G-44699, BSUW23_17465

Subsystem: poly(ribitol phosphate) wall teichoic acid biosynthesis I (B. subtilis)